Pathway: Aminoacyl-tRNA biosynthesis - Actinobacillus pleuropneumoniae AP76 (serotype 7)
KEGG pathway apa00970
Organism: Actinobacillus pleuropneumoniae AP76 (serotype 7) (Prokaryotes > Bacteria > other Gammaproteobacteria > Actinobacillus)
The steps and any description are KEGG's general ones. This genome's genes are matched to them by orthology.
Class: Genetic Information Processing > Translation

Reactions
  L-Tyrosine => L-Tyrosyl-tRNA(Tyr). ATP + L-Tyrosine + tRNA(Tyr) <=> AMP + Diphosphate + L-Tyrosyl-tRNA(Tyr) (R02918, EC 6.1.1.1). Catalysed by tyrosyl-tRNA synthetase: tyrS (APP7_1484).
  L-Alanine => L-Alanyl-tRNA. ATP + L-Alanine + tRNA(Ala) <=> AMP + Diphosphate + L-Alanyl-tRNA (R03038, EC 6.1.1.7). Catalysed by alanyl-tRNA synthetase: alaS (APP7_0694).
  L-Arginine => L-Arginyl-tRNA(Arg). ATP + L-Arginine + tRNA(Arg) <=> AMP + Diphosphate + L-Arginyl-tRNA(Arg) (R03646, EC 6.1.1.19). Catalysed by arginyl-tRNA synthetase: argS (APP7_0039).
  L-Asparagine => L-Asparaginyl-tRNA(Asn). ATP + L-Asparagine + tRNA(Asn) <=> AMP + Diphosphate + L-Asparaginyl-tRNA(Asn) (R03648, EC 6.1.1.22). Catalysed by asparaginyl-tRNA synthetase: asnS (APP7_0715).
  L-Cysteine => L-Cysteinyl-tRNA(Cys). ATP + L-Cysteine + tRNA(Cys) <=> AMP + Diphosphate + L-Cysteinyl-tRNA(Cys) (R03650, EC 6.1.1.16). Catalysed by cysteinyl-tRNA synthetase: cysS (APP7_0973).
  L-Glutamine => Glutaminyl-tRNA. ATP + L-Glutamine + tRNA(Gln) <=> AMP + Diphosphate + Glutaminyl-tRNA (R03652, EC 6.1.1.18). Catalysed by glutaminyl-tRNA synthetase: glnS (APP7_0719).
  Glycine => Glycyl-tRNA(Gly). ATP + Glycine + tRNA(Gly) <=> AMP + Diphosphate + Glycyl-tRNA(Gly) (R03654, EC 6.1.1.14). Catalysed by glycyl-tRNA synthetase alpha chain: sygA (APP7_1886); glycyl-tRNA synthetase beta chain: sygB (APP7_1889).
  L-Histidine => L-Histidyl-tRNA(His). ATP + L-Histidine + tRNA(His) <=> AMP + Diphosphate + L-Histidyl-tRNA(His) (R03655, EC 6.1.1.21). Catalysed by histidyl-tRNA synthetase: hisS (APP7_1234).
  L-Isoleucine => L-Isoleucyl-tRNA(Ile). ATP + L-Isoleucine + tRNA(Ile) <=> AMP + Diphosphate + L-Isoleucyl-tRNA(Ile) (R03656, EC 6.1.1.5). Catalysed by isoleucyl-tRNA synthetase: ileS (APP7_0044).
  L-Leucine => L-Leucyl-tRNA. ATP + L-Leucine + tRNA(Leu) <=> AMP + Diphosphate + L-Leucyl-tRNA (R03657, EC 6.1.1.4). Catalysed by leucyl-tRNA synthetase: leuS (APP7_0931).
  L-Lysine => L-Lysyl-tRNA. ATP + L-Lysine + tRNA(Lys) <=> AMP + Diphosphate + L-Lysyl-tRNA (R03658, EC 6.1.1.6). Catalysed by lysyl-tRNA synthetase, class II: lysS (APP7_0868).
  L-Methionine => L-Methionyl-tRNA. ATP + L-Methionine + tRNA(Met) <=> AMP + Diphosphate + L-Methionyl-tRNA (R03659, EC 6.1.1.10). Catalysed by methionyl-tRNA synthetase: metG (APP7_0357).
  L-Methionyl-tRNA + 10-Formyltetrahydrofolate <=> Tetrahydrofolate + N-Formylmethionyl-tRNA (R03940, EC 2.1.2.9). Catalysed by methionyl-tRNA formyltransferase: fmt (APP7_1649).
  L-Phenylalanine => L-Phenylalanyl-tRNA(Phe). ATP + L-Phenylalanine + tRNA(Phe) <=> AMP + Diphosphate + L-Phenylalanyl-tRNA(Phe) (R03660, EC 6.1.1.20). Catalysed by phenylalanyl-tRNA synthetase alpha chain: pheS (APP7_0654); phenylalanyl-tRNA synthetase beta chain: pheT (APP7_0655).
  L-Proline => L-Prolyl-tRNA(Pro). ATP + L-Proline + tRNA(Pro) <=> AMP + Diphosphate + L-Prolyl-tRNA(Pro) (R03661, EC 6.1.1.15). Catalysed by prolyl-tRNA synthetase: syp (APP7_1916).
  L-Serine => L-Seryl-tRNA(Ser). ATP + L-Serine + tRNA(Ser) <=> AMP + Diphosphate + L-Seryl-tRNA(Ser) (R03662, EC 6.1.1.11). Catalysed by seryl-tRNA synthetase: serS (APP7_0927).
  L-Threonine => L-Threonyl-tRNA(Thr). ATP + L-Threonine + tRNA(Thr) <=> AMP + Diphosphate + L-Threonyl-tRNA(Thr) (R03663, EC 6.1.1.3). Catalysed by threonyl-tRNA synthetase: thrS (APP7_0221).
  L-Tryptophan => L-Tryptophanyl-tRNA(Trp). ATP + L-Tryptophan + tRNA(Trp) <=> AMP + Diphosphate + L-Tryptophanyl-tRNA(Trp) (R03664, EC 6.1.1.2). Catalysed by tryptophanyl-tRNA synthetase: trpS (APP7_1979).
  L-Valine => L-Valyl-tRNA(Val). ATP + L-Valine + tRNA(Val) <=> AMP + Diphosphate + L-Valyl-tRNA(Val) (R03665, EC 6.1.1.9). Catalysed by valyl-tRNA synthetase: valS (APP7_1562).
  L-Aspartate => L-Aspartyl-tRNA(Asp). tRNA(Asp) + L-Aspartate + ATP <=> L-Aspartyl-tRNA(Asp) + Diphosphate + AMP (R05577, EC 6.1.1.12). Catalysed by aspartyl-tRNA synthetase: aspS (APP7_1208).
  L-Glutamate => L-Glutamyl-tRNA(Glu). tRNA(Glu) + L-Glutamate + ATP <=> L-Glutamyl-tRNA(Glu) + Diphosphate + AMP (R05578, EC 6.1.1.17). Catalysed by glutamyl-tRNA synthetase: gltX (APP7_1326).
  L-Serine => L-Seryl-tRNA(Sec). ATP + L-Serine + tRNA(Sec) <=> AMP + Diphosphate + L-Seryl-tRNA(Sec) (R08218, EC 6.1.1.11). Catalysed by seryl-tRNA synthetase: serS.
  L-Seryl-tRNA(Sec) => L-Selenocysteinyl-tRNA(Sec). L-Seryl-tRNA(Sec) + Selenophosphoric acid <=> L-Selenocysteinyl-tRNA(Sec) + Orthophosphate (R08219, EC 2.9.1.1). Catalysed by L-seryl-tRNA(Ser) seleniumtransferase: selA (APP7_1624).

Other genes on the map
  APP7_tRNA25: tRNA-Ala [K14218]
  APP7_tRNA02: tRNA-Ala [K14218]
  APP7_tRNA36: tRNA-Ala [K14218]
  APP7_tRNA45: tRNA-Ala [K14218]
  APP7_tRNA15: tRNA-Arg [K14219]
  APP7_tRNA49: tRNA-Arg [K14219]
  APP7_tRNA33: tRNA-Arg [K14219]
  APP7_tRNA34: tRNA-Arg [K14219]
  APP7_tRNA05: tRNA-Asn [K14220]
  APP7_tRNA53: tRNA-Asn [K14220]
  APP7_tRNA55: tRNA-Asn [K14220]
  APP7_tRNA56: tRNA-Asn [K14220]
  APP7_tRNA26: tRNA-Asp [K14221]
  APP7_tRNA44: tRNA-Asp [K14221]
  APP7_tRNA27: tRNA-Asp [K14221]
  APP7_tRNA11: tRNA-Cys [K14222]
  APP7_tRNA17: tRNA-Gln [K14223]
  APP7_tRNA18: tRNA-Gln [K14223]
  APP7_tRNA04: tRNA-Glu [K14224]
  APP7_tRNA60: tRNA-Glu [K14224]
  APP7_tRNA51: tRNA-Glu [K14224]
  APP7_tRNA40: tRNA-Gly [K14225]
  APP7_tRNA12: tRNA-Gly [K14225]
  APP7_tRNA28: tRNA-Gly [K14225]
  APP7_tRNA30: tRNA-Gly [K14225]
  APP7_tRNA32: tRNA-Gly [K14225]
  APP7_tRNA07: tRNA-Gly [K14225]
  APP7_tRNA48: tRNA-His [K14226]
  APP7_tRNA01: tRNA-Ile [K14227]
  APP7_tRNA37: tRNA-Ile [K14227]
  APP7_tRNA46: tRNA-Ile [K14227]
  APP7_tRNA14: tRNA-Leu [K14228]
  APP7_tRNA19: tRNA-Leu [K14228]
  APP7_tRNA29: tRNA-Leu [K14228]
  APP7_tRNA31: tRNA-Leu [K14228]
  APP7_tRNA09: tRNA-Leu [K14228]
  APP7_tRNA57: tRNA-Lys [K14229]
  APP7_tRNA59: tRNA-Lys [K14229]
  APP7_tRNA58: tRNA-Lys [K14229]
  APP7_tRNA06: tRNA-Met [K14230]
  APP7_tRNA20: tRNA-Met [K14230]
  APP7_tRNA08: tRNA-Met [K14230]
  APP7_tRNA13: tRNA-Met [K14230]
  APP7_tRNA52: tRNA-Phe [K14231]
  APP7_tRNA54: tRNA-Phe [K14231]
  APP7_tRNA16: tRNA-Pro [K14232]
  APP7_tRNA47: tRNA-Pro [K14232]
  APP7_tRNA35: tRNA-Ser [K14233]
  APP7_tRNA61: tRNA-Ser [K14233]
  APP7_tRNA62: tRNA-Ser [K14233]
  APP7_tRNA03: tRNA-Ser [K14233]
  APP7_tRNA39: tRNA-Thr [K14234]
  APP7_tRNA38: tRNA-Thr [K14234]
  APP7_tRNA42: tRNA-Thr [K14234]
  APP7_tRNA43: tRNA-Trp [K14235]
  APP7_tRNA41: tRNA-Tyr [K14236]
  APP7_tRNA21: tRNA-Val [K14237]
  APP7_tRNA23: tRNA-Val [K14237]
  APP7_tRNA22: tRNA-Val [K14237]
  APP7_tRNA24: tRNA-Val [K14237]
  APP7_tRNA10: tRNA-Val [K14237]
  APP7_tRNA50: tRNA-Sec [K14238]

Compounds on the reference map, across all species
L-Glutamate; Glycine; L-Alanine; L-Lysine; L-Aspartate; L-Arginine; L-Glutamine; L-Serine; L-Methionine; L-Tryptophan; L-Phenylalanine; L-Tyrosine; L-Cysteine; Tetrahydrofolate; L-Leucine; L-Histidine; L-Proline; L-Asparagine; L-Valine; L-Threonine; 10-Formyltetrahydrofolate; L-Isoleucine; L-Alanyl-tRNA; O-Phospho-L-serine; L-Lysyl-tRNA; L-Leucyl-tRNA; L-Arginyl-tRNA(Arg); Glutaminyl-tRNA; Glycyl-tRNA(Gly); L-Methionyl-tRNA; L-Seryl-tRNA(Ser); L-Valyl-tRNA(Val); L-Prolyl-tRNA(Pro); L-Tyrosyl-tRNA(Tyr); L-Aspartyl-tRNA(Asp); L-Glutamyl-tRNA(Glu); L-Histidyl-tRNA(His); L-Threonyl-tRNA(Thr); L-Cysteinyl-tRNA(Cys); L-Isoleucyl-tRNA(Ile); N-Formylmethionyl-tRNA; L-Asparaginyl-tRNA(Asn); L-Phenylalanyl-tRNA(Phe); L-Tryptophanyl-tRNA(Trp); L-Glutamyl-tRNA(Gln); L-Aspartyl-tRNA(Asn); L-Seryl-tRNA(Sec); L-Selenocysteinyl-tRNA(Sec); L-Pyrrolysine; O-Phosphoseryl-tRNA(Sec); O-Phosphoseryl-tRNA(Cys); L-Pyrrolysyl-tRNA(Pyl)

Related pathways
  Alanine, aspartate and glutamate metabolism; Glycine, serine and threonine metabolism; Cysteine and methionine metabolism; Valine, leucine and isoleucine biosynthesis; Lysine biosynthesis; Arginine and proline metabolism; Histidine metabolism; Tryptophan metabolism; Phenylalanine, tyrosine and tryptophan biosynthesis
